One subsystem of AGORA2 Ruminococcaceae nov ERR1022448, a genome-scale metabolic model of Ruminococcaceae nov ERR1022448, version 2.01: 3 reactions and 3 genes.

- D-Fructose 1-phosphate <-> Dihydroxyacetone phosphate + D-Glyceraldehyde in the cytosol. D-Fructose 1-Phosphate D-Glyceraldehyde-3-Phosphate-Lyase (EC 4.1.2.13), encoded by ERR1022448.contigs.RAST.CDS.2371.
- D-Mannose 1-phosphate <-> D-Mannose 6-phosphate in the cytosol. Phosphomannomutase (EC 5.4.2.8), encoded by ERR1022448.contigs.RAST.CDS.1482.
- D-glucose <-> D-Fructose in the cytosol. xylose isomerase (EC 5.3.1.5), encoded by ERR1022448.contigs.RAST.CDS.843.

Genes: ERR1022448.contigs.RAST.CDS.2371, ERR1022448.contigs.RAST.CDS.1482, ERR1022448.contigs.RAST.CDS.843

Subsystem: Fructose and mannose metabolism